One subsystem of blankName (saracardoso/Metabolic_Models), a genome-scale metabolic model of Homo sapiens: 56 reactions and 3 genes.

1. MAR02591, EC 2.3.1.21
   CoA + O-acetylcarnitine ⇌ acetyl-CoA + L-carnitine  (cytosol)
   Genes: CPT1A or CPT1C or CPT1B
   Evidence: PMID 14598172, 2351134, 6361812, 8132483

2. MAR00159, EC 2.3.1.21
   butyryl-CoA + L-carnitine → CoA + O-butanoylcarnitine  (cytosol)
   Genes: CPT1A or CPT1C or CPT1B
   Evidence: PMID 12133002, 4475632, 5810070 Closed in the default model.

3. MAR02594, EC 2.3.1.21
   CoA + O-propanoylcarnitine ⇌ L-carnitine + propanoyl-CoA  (cytosol)
   Genes: CPT1A or CPT1C or CPT1B
   Evidence: PMID 12133002, 4475632, 5810070

4. MAR02611, EC 2.3.1.21
   (9E)-tetradecenoyl-CoA + L-carnitine ⇌ CoA + tetradecenoylcarnitine(5)  (cytosol)
   Genes: CPT1A or CPT1C or CPT1B

5. MAR02614, EC 2.3.1.21
   (7Z)-tetradecenoyl-CoA + L-carnitine → CoA + tetradecenoylcarnitine(7)  (cytosol)
   Genes: CPT1A or CPT1C or CPT1B Closed in the default model.

6. MAR02620, EC 2.3.1.21
   5-tetradecenoyl-CoA + L-carnitine ⇌ CoA + tetradecenoylcarnitine(9)  (cytosol)
   Genes: CPT1A or CPT1C or CPT1B

7. MAR02623, EC 2.3.1.21
   CoA + pentadecanoylcarnitine ⇌ L-carnitine + pentadecanoyl-CoA  (cytosol)
   Genes: CPT1A or CPT1C or CPT1B

8. MAR02633, EC 2.3.1.21
   7-hexadecenoyl-CoA + L-carnitine → CoA + hexadecenoylcarnitine(9)  (cytosol)
   Genes: CPT1A or CPT1C or CPT1B Closed in the default model.

9. MAR02642, EC 2.3.1.21
   CoA + heptadecanoylcarnitine ⇌ heptadecanoyl-CoA + L-carnitine  (cytosol)
   Genes: CPT1A or CPT1C or CPT1B

10. MAR02648, EC 2.3.1.21
   (10Z)-heptadecenoyl-CoA + L-carnitine → CoA + heptadecenoylcarnitine(7)  (cytosol)
   Genes: CPT1A or CPT1C or CPT1B Closed in the default model.

11. MAR02651, EC 2.3.1.21
   9-heptadecenoyl-CoA + L-carnitine → CoA + heptadecenoylcarnitine(8)  (cytosol)
   Genes: CPT1A or CPT1C or CPT1B Closed in the default model.

12. MAR02654, EC 2.3.1.21
   CoA + stearoylcarnitine ⇌ L-carnitine + stearoyl-CoA  (cytosol)
   Genes: CPT1A or CPT1C or CPT1B

13. MAR02657, EC 2.3.1.21
   (13Z)-octadecenoyl-CoA + L-carnitine → CoA + octadecenoylcarnitine(5)  (cytosol)
   Genes: CPT1A or CPT1C or CPT1B Closed in the default model.

14. MAR02666, EC 2.3.1.21
   (9E)-octadecenoyl-CoA + L-carnitine → (9E)-octadecenoylcarnitine + CoA  (cytosol)
   Genes: CPT1A or CPT1C or CPT1B Closed in the default model.

15. MAR02669, EC 2.3.1.21
   (7Z)-octadecenoyl-CoA + L-carnitine → CoA + octadecenoylcarnitine(11)  (cytosol)
   Genes: CPT1A or CPT1C or CPT1B Closed in the default model.

16. MAR02672, EC 2.3.1.21
   (6Z,9Z)-octadecadienoyl-CoA + L-carnitine ⇌ (6Z,9Z)-octadecadienoylcarnitine + CoA  (cytosol)
   Genes: CPT1A or CPT1C or CPT1B

17. MAR02681, EC 2.3.1.21
   (13Z)-eicosenoyl-CoA + L-carnitine ⇌ CoA + eicosenoylcarnitine(7)  (cytosol)
   Genes: CPT1A or CPT1C or CPT1B

18. MAR02684, EC 2.3.1.21
   (11Z)-eicosenoyl-CoA + L-carnitine → CoA + eicosenoylcarnitine(9)  (cytosol)
   Genes: CPT1A or CPT1C or CPT1B Closed in the default model.

19. MAR02687, EC 2.3.1.21
   9-eicosenoyl-CoA + L-carnitine → CoA + eicosenoylcarnitine(11)  (cytosol)
   Genes: CPT1A or CPT1C or CPT1B Closed in the default model.

20. MAR02690, EC 2.3.1.21
   (8Z,11Z)-eicosadienoyl-CoA + L-carnitine → (8Z,11Z)-eicosadienoylcarnitine + CoA  (cytosol)
   Genes: CPT1A or CPT1C or CPT1B Closed in the default model.

21. MAR02693, EC 2.3.1.21
   (5Z,8Z,11Z)-eicosatrienoyl-CoA + L-carnitine → (5Z,8Z,11Z)-eicosatrienoylcarnitine + CoA  (cytosol)
   Genes: CPT1A or CPT1C or CPT1B Closed in the default model.

22. MAR02699, EC 2.3.1.21
   CoA + heneicosanoylcarnitine ⇌ heneicosanoyl-CoA + L-carnitine  (cytosol)
   Genes: CPT1A or CPT1C or CPT1B

23. MAR02702, EC 2.3.1.21
   CoA + docosanoylcarnitine ⇌ docosanoyl-CoA + L-carnitine  (cytosol)
   Genes: CPT1A or CPT1C or CPT1B

24. MAR02705, EC 2.3.1.21
   (13Z)-docosenoyl-CoA + L-carnitine ⇌ CoA + docosenoylcarnitine  (cytosol)
   Genes: CPT1A or CPT1C or CPT1B

25. MAR02708, EC 2.3.1.21
   (11Z)-docosenoyl-CoA + L-carnitine → CoA + docosenoylcarnitine(11)  (cytosol)
   Genes: CPT1A or CPT1C or CPT1B Closed in the default model.

26. MAR02714, EC 2.3.1.21
   (6Z,9Z,12Z,15Z)-octadecatetraenoyl-CoA + L-carnitine ⇌ (6Z,9Z,12Z,15Z)-octadecatetraenoylcarnitine + CoA  (cytosol)
   Genes: CPT1A or CPT1C or CPT1B

27. MAR02717, EC 2.3.1.21
   (8Z,11Z,14Z,17Z)-eicosatetraenoyl-CoA + L-carnitine → (8Z,11Z,14Z,17Z)-eicosatetraenoylcarnitine + CoA  (cytosol)
   Genes: CPT1A or CPT1C or CPT1B Closed in the default model.

28. MAR02720, EC 2.3.1.21
   (5Z,8Z,11Z,14Z,17Z)-eicosapentaenoyl-CoA + L-carnitine → (5Z,8Z,11Z,14Z,17Z)-eicosapentaenoylcarnitine + CoA  (cytosol)
   Genes: CPT1A or CPT1C or CPT1B Closed in the default model.

29. MAR02726, EC 2.3.1.21
   (7Z,10Z,13Z,16Z,19Z)-docosapentaenoyl-CoA + L-carnitine → (7Z,10Z,13Z,16Z,19Z)-docosapentaenoylcarnitine + CoA  (cytosol)
   Genes: CPT1A or CPT1C or CPT1B Closed in the default model.

30. MAR02730, EC 2.3.1.21
   (4Z,7Z,10Z,13Z,16Z,19Z)-docosahexaenoyl-CoA + L-carnitine ⇌ CoA + docosahexaenoylcarnitine  (cytosol)
   Genes: CPT1A or CPT1C or CPT1B

31. MAR02733, EC 2.3.1.21
   (11Z,14Z,17Z)-eicosatrienoyl-CoA + L-carnitine → (11Z,14Z,17Z)-eicosatrienoylcarnitine + CoA  (cytosol)
   Genes: CPT1A or CPT1C or CPT1B Closed in the default model.

32. MAR02736, EC 2.3.1.21
   13,16,19-docosatrienoyl-CoA + L-carnitine → 13,16,19-docosatrienoylcarnitine + CoA  (cytosol)
   Genes: CPT1A or CPT1C or CPT1B Closed in the default model.

33. MAR02739, EC 2.3.1.21
   10,13,16,19-docosatetraenoyl-CoA + L-carnitine → 10,13,16,19-docosatetraenoylcarnitine + CoA  (cytosol)
   Genes: CPT1A or CPT1C or CPT1B Closed in the default model.

34. MAR02746, EC 2.3.1.21
   CoA + gamma-linolenoylcarnitine ⇌ gamma-linolenoyl-CoA + L-carnitine  (cytosol)
   Genes: CPT1A or CPT1C or CPT1B

35. MAR02759, EC 2.3.1.21
   (7Z,10Z,13Z,16Z)-docosatetraenoyl-CoA + L-carnitine → CoA + ocosatetraenoylcarnitine  (cytosol)
   Genes: CPT1A or CPT1C or CPT1B Closed in the default model.

36. MAR02762, EC 2.3.1.21
   (4Z,7Z,10Z,13Z,16Z)-docosapentaenoyl-CoA + L-carnitine ⇌ (4Z,7Z,10Z,13Z,16Z)-docosapentaenoylcarnitine + CoA  (cytosol)
   Genes: CPT1A or CPT1C or CPT1B

37. MAR02768, EC 2.3.1.21
   (11Z,14Z)-eicosadienoyl-CoA + L-carnitine → CoA + eicosadienoylcarnitine  (cytosol)
   Genes: CPT1A or CPT1C or CPT1B Closed in the default model.

38. MAR02771, EC 2.3.1.21
   (13Z,16Z)-docosadienoyl-CoA + L-carnitine → (13Z,16Z)-docosadienoylcarnitine + CoA + H+  (cytosol)
   Genes: CPT1A or CPT1C or CPT1B Closed in the default model.

39. MAR02774, EC 2.3.1.21
   10,13,16-docosatrienoyl-CoA + L-carnitine → 10,13,16-docosatrienoylcarnitine + CoA  (cytosol)
   Genes: CPT1A or CPT1C or CPT1B Closed in the default model.

40. MAR02877, EC 2.3.1.21
   12,15,18,21-tetracosatetraenoyl-CoA + L-carnitine → 12,15,18,21-tetracosatetraenoylcarnitine + CoA  (cytosol)
   Genes: CPT1A or CPT1C or CPT1B Closed in the default model.

41. MAR03032, EC 2.3.1.21
   CoA + L-octanoylcarnitine ⇌ L-carnitine + octanoyl-CoA  (cytosol)
   Genes: CPT1A or CPT1C or CPT1B
   Evidence: PMID 1735445, 1988962, 2355017, 6361812, 7892212

42. MAR03521
   4(R),8-dimethyl-nonanoyl-CoA + L-carnitine ⇌ 4,8-dimethylnonanoylcarnitine + CoA  (cytosol)

43. MAR02599, EC 2.3.1.21
   CoA + malonyl-carnitin → L-carnitine + malonyl-CoA  (cytosol)
   Genes: CPT1A or CPT1C or CPT1B
   Evidence: PMID 1735445, 1988962, 2355017, 6361812, 7892212 Closed in the default model.

44. MAR02602, EC 2.3.1.21
   CoA + dodecanoylcarnitine → lauroyl-CoA + L-carnitine  (cytosol)
   Genes: CPT1A or CPT1C or CPT1B Closed in the default model.

45. MAR02605, EC 2.3.1.21
   CoA + tridecanoylcarnitine → L-carnitine + tridecanoyl-CoA  (cytosol)
   Genes: CPT1A or CPT1C or CPT1B Closed in the default model.

46. MAR02608, EC 2.3.1.21
   CoA + tetradecanoylcarnitine → L-carnitine + myristoyl-CoA  (cytosol)
   Genes: CPT1A or CPT1C or CPT1B Closed in the default model.

47. MAR02626, EC 2.3.1.21
   CoA + L-palmitoylcarnitine → L-carnitine + palmitoyl-CoA  (cytosol)
   Genes: CPT1A or CPT1C or CPT1B
   Evidence: PMID 1735445, 1988962, 2355017, 6361812, 7892212, 14517221, 9691089, 11790793, 14711372, 11356169, 9344464 Closed in the default model.

48. MAR02636, EC 2.3.1.21
   CoA + palmitoleoyl-carnitine → L-carnitine + palmitoleoyl-CoA  (cytosol)
   Genes: CPT1A or CPT1C or CPT1B
   Evidence: PMID 1735445, 1988962, 2355017, 6361812, 7892212 Closed in the default model.

49. MAR02660, EC 2.3.1.21
   CoA + octadecenoylcarnitine(7) → cis-vaccenoyl-CoA + L-carnitine  (cytosol)
   Genes: CPT1A or CPT1C or CPT1B Closed in the default model.

50. MAR02663, EC 2.3.1.21
   CoA + L-oleoylcarnitine → L-carnitine + oleoyl-CoA  (cytosol)
   Genes: CPT1A or CPT1C or CPT1B
   Evidence: PMID 1735445, 1988962, 2355017, 6361812, 7892212 Closed in the default model.

51. MAR02675, EC 2.3.1.21
   CoA + nonadecanoylcarnitine → L-carnitine + nonadecanoyl-CoA  (cytosol)
   Genes: CPT1A or CPT1C or CPT1B Closed in the default model.

52. MAR02678, EC 2.3.1.21
   CoA + eicosanoylcarnitine → eicosanoyl-CoA + L-carnitine  (cytosol)
   Genes: CPT1A or CPT1C or CPT1B Closed in the default model.

53. MAR02711, EC 2.3.1.21
   CoA + octadecatrienoylcarnitine → L-carnitine + linolenoyl-CoA  (cytosol)
   Genes: CPT1A or CPT1C or CPT1B Closed in the default model.

54. MAR02742, EC 2.3.1.21
   CoA + linoleic-carnitine → L-carnitine + linoleoyl-CoA  (cytosol)
   Genes: CPT1A or CPT1C or CPT1B
   Evidence: PMID 1735445, 1988962, 2355017, 6361812, 7892212 Closed in the default model.

55. MAR02752, EC 2.3.1.21
   CoA + eicosatrienoylcarnitine → dihomo-gamma-linolenoyl-CoA + L-carnitine  (cytosol)
   Genes: CPT1A or CPT1C or CPT1B Closed in the default model.

56. MAR02755, EC 2.3.1.21
   arachidonyl-carnitine + CoA → arachidonyl-CoA + L-carnitine  (cytosol)
   Genes: CPT1A or CPT1C or CPT1B
   Evidence: PMID 1735445, 1988962, 2355017, 6361812, 7892212 Closed in the default model.

Subsystem: Carnitine shuttle (cytosolic)